Metabolic pathways - Zobellia galactanivorans (part 1 of 8)
KEGG pathway zga01100
Organism: Zobellia galactanivorans (Prokaryotes > Bacteria > Bacteroidota > Zobellia)
The steps and any description are KEGG's general ones. This genome's genes are matched to them by orthology.
Class: Pathway map

Fatty acid biosynthesis, elongation (module M00083, complete in this genome)
(1) Acetyl-[acyl-carrier protein] + Malonyl-[acyl-carrier protein] <=> Acetoacetyl-[acp]. Acetyl-[acyl-carrier protein] + Malonyl-[acyl-carrier protein] <=> Acetoacetyl-[acp] + CO2 + Acyl-carrier protein (R04355, EC 2.3.1.179, 2.3.1.41). Catalysed by 3-oxoacyl-[acyl-carrier-protein] synthase I: fabB4 (ZOBELLIA_2066), fabB5 (ZOBELLIA_2078); 3-oxoacyl-[acyl-carrier-protein] synthase II: fabB2 (ZOBELLIA_1591), fabB3 (ZOBELLIA_2063), fabB6 (ZOBELLIA_4213).
(2) Acetoacetyl-[acp] <=> (3R)-3-Hydroxybutanoyl-[acyl-carrier protein]. (3R)-3-Hydroxybutanoyl-[acyl-carrier protein] + NADP+ <=> Acetoacetyl-[acp] + NADPH + H+ (R04533, EC 1.1.1.100). Catalysed by 3-oxoacyl-[acyl-carrier protein] reductase: ZOBELLIA_1103, fabG2 (ZOBELLIA_2079), ZOBELLIA_2482, ZOBELLIA_2622, ZOBELLIA_279, fabG1 (ZOBELLIA_4521).
(3) (3R)-3-Hydroxybutanoyl-[acyl-carrier protein] <=> But-2-enoyl-[acyl-carrier protein]. (3R)-3-Hydroxybutanoyl-[acyl-carrier protein] <=> But-2-enoyl-[acyl-carrier protein] + H2O (R04428, EC 4.2.1.59). Catalysed by 3-hydroxyacyl-[acyl-carrier-protein] dehydratase: fabZ1 (ZOBELLIA_2057), fabZ3 (ZOBELLIA_4385); UDP-3-O-[3-hydroxymyristoyl] N-acetylglucosamine deacetylase / 3-hydroxyacyl-[acyl-carrier-protein] dehydratase: lpxC_fabZ4 (ZOBELLIA_4526).
(4) But-2-enoyl-[acyl-carrier protein] <=> Butyryl-[acp]. Butyryl-[acp] + NAD+ <=> But-2-enoyl-[acyl-carrier protein] + NADH + H+ (R04429, EC 1.3.1.9). Catalysed by enoyl-[acyl-carrier protein] reductase I: fabI (ZOBELLIA_4763); enoyl-[acyl-carrier protein] reductase II: ncd1 (ZOBELLIA_551). Alternatively: Butyryl-[acp] + NADP+ <=> But-2-enoyl-[acyl-carrier protein] + NADPH + H+ (R04430, EC 1.3.1.10, 1.3.1.104). Catalysed by enoyl-[acyl-carrier protein] reductase I: fabI; enoyl-[acyl-carrier protein] reductase III: ZOBELLIA_4386.
(5) Butyryl-[acp] + Malonyl-[acyl-carrier protein] <=> 3-Oxohexanoyl-[acp]. Butyryl-[acp] + Malonyl-[acyl-carrier protein] <=> 3-Oxohexanoyl-[acp] + CO2 + Acyl-carrier protein (R04952, EC 2.3.1.179, 2.3.1.41). Catalysed by 3-oxoacyl-[acyl-carrier-protein] synthase I: fabB4, fabB5; 3-oxoacyl-[acyl-carrier-protein] synthase II: fabB2, fabB3, fabB6.
(6) 3-Oxohexanoyl-[acp] <=> (3R)-3-Hydroxyhexanoyl-[acyl-carrier protein]. (3R)-3-Hydroxyhexanoyl-[acyl-carrier protein] + NADP+ <=> 3-Oxohexanoyl-[acp] + NADPH + H+ (R04953, EC 1.1.1.100). Catalysed by 3-oxoacyl-[acyl-carrier protein] reductase: ZOBELLIA_1103, fabG2, ZOBELLIA_2482, ZOBELLIA_2622, ZOBELLIA_279, fabG1.
(7) (3R)-3-Hydroxyhexanoyl-[acyl-carrier protein] <=> trans-Hex-2-enoyl-[acp]. (3R)-3-Hydroxyhexanoyl-[acyl-carrier protein] <=> trans-Hex-2-enoyl-[acp] + H2O (R04954, EC 4.2.1.59). Catalysed by 3-hydroxyacyl-[acyl-carrier-protein] dehydratase: fabZ1, fabZ3; UDP-3-O-[3-hydroxymyristoyl] N-acetylglucosamine deacetylase / 3-hydroxyacyl-[acyl-carrier-protein] dehydratase: lpxC_fabZ4.
(8) trans-Hex-2-enoyl-[acp] <=> Hexanoyl-[acp]. Hexanoyl-[acp] + NAD+ <=> trans-Hex-2-enoyl-[acp] + NADH + H+ (R04955, EC 1.3.1.9). Catalysed by enoyl-[acyl-carrier protein] reductase I: fabI; enoyl-[acyl-carrier protein] reductase II: ncd1. Alternatively: Hexanoyl-[acp] + NADP+ <=> trans-Hex-2-enoyl-[acp] + NADPH + H+ (R04956, EC 1.3.1.10, 1.3.1.104). Catalysed by enoyl-[acyl-carrier protein] reductase I: fabI; enoyl-[acyl-carrier protein] reductase III: ZOBELLIA_4386.
(9) Hexanoyl-[acp] + Malonyl-[acyl-carrier protein] <=> 3-Oxooctanoyl-[acp]. Hexanoyl-[acp] + Malonyl-[acyl-carrier protein] <=> 3-Oxooctanoyl-[acp] + CO2 + Acyl-carrier protein (R04957, EC 2.3.1.179, 2.3.1.41). Catalysed by 3-oxoacyl-[acyl-carrier-protein] synthase I: fabB4, fabB5; 3-oxoacyl-[acyl-carrier-protein] synthase II: fabB2, fabB3, fabB6.
(10) 3-Oxooctanoyl-[acp] <=> (3R)-3-Hydroxyoctanoyl-[acyl-carrier protein]. (3R)-3-Hydroxyoctanoyl-[acyl-carrier protein] + NADP+ <=> 3-Oxooctanoyl-[acp] + NADPH + H+ (R04536, EC 1.1.1.100). Catalysed by 3-oxoacyl-[acyl-carrier protein] reductase: ZOBELLIA_1103, fabG2, ZOBELLIA_2482, ZOBELLIA_2622, ZOBELLIA_279, fabG1.
(11) (3R)-3-Hydroxyoctanoyl-[acyl-carrier protein] <=> trans-Oct-2-enoyl-[acp]. (3R)-3-Hydroxyoctanoyl-[acyl-carrier protein] <=> trans-Oct-2-enoyl-[acp] + H2O (R04537, EC 4.2.1.59). Catalysed by 3-hydroxyacyl-[acyl-carrier-protein] dehydratase: fabZ1, fabZ3; UDP-3-O-[3-hydroxymyristoyl] N-acetylglucosamine deacetylase / 3-hydroxyacyl-[acyl-carrier-protein] dehydratase: lpxC_fabZ4.
(12) trans-Oct-2-enoyl-[acp] <=> Octanoyl-[acp]. Octanoyl-[acp] + NAD+ <=> trans-Oct-2-enoyl-[acp] + NADH + H+ (R04958, EC 1.3.1.9). Catalysed by enoyl-[acyl-carrier protein] reductase I: fabI; enoyl-[acyl-carrier protein] reductase II: ncd1. Alternatively: Octanoyl-[acp] + NADP+ <=> trans-Oct-2-enoyl-[acp] + NADPH + H+ (R04959, EC 1.3.1.10, 1.3.1.104). Catalysed by enoyl-[acyl-carrier protein] reductase I: fabI; enoyl-[acyl-carrier protein] reductase III: ZOBELLIA_4386.
(13) Octanoyl-[acp] + Malonyl-[acyl-carrier protein] <=> 3-Oxodecanoyl-[acp]. Octanoyl-[acp] + Malonyl-[acyl-carrier protein] <=> 3-Oxodecanoyl-[acp] + CO2 + Acyl-carrier protein (R04960, EC 2.3.1.179, 2.3.1.41). Catalysed by 3-oxoacyl-[acyl-carrier-protein] synthase I: fabB4, fabB5; 3-oxoacyl-[acyl-carrier-protein] synthase II: fabB2, fabB3, fabB6.
(14) 3-Oxodecanoyl-[acp] <=> (3R)-3-Hydroxydecanoyl-[acyl-carrier protein]. (3R)-3-Hydroxydecanoyl-[acyl-carrier protein] + NADP+ <=> 3-Oxodecanoyl-[acp] + NADPH (R04534, EC 1.1.1.100). Catalysed by 3-oxoacyl-[acyl-carrier protein] reductase: ZOBELLIA_1103, fabG2, ZOBELLIA_2482, ZOBELLIA_2622, ZOBELLIA_279, fabG1.
(15) (3R)-3-Hydroxydecanoyl-[acyl-carrier protein] <=> trans-Dec-2-enoyl-[acp]. (3R)-3-Hydroxydecanoyl-[acyl-carrier protein] <=> trans-Dec-2-enoyl-[acp] + H2O (R04535, EC 4.2.1.59). Catalysed by 3-hydroxyacyl-[acyl-carrier-protein] dehydratase: fabZ1, fabZ3; UDP-3-O-[3-hydroxymyristoyl] N-acetylglucosamine deacetylase / 3-hydroxyacyl-[acyl-carrier-protein] dehydratase: lpxC_fabZ4.
(16) trans-Dec-2-enoyl-[acp] <=> Decanoyl-[acp]. Decanoyl-[acp] + NAD+ <=> trans-Dec-2-enoyl-[acp] + NADH + H+ (R04961, EC 1.3.1.9). Catalysed by enoyl-[acyl-carrier protein] reductase I: fabI; enoyl-[acyl-carrier protein] reductase II: ncd1. Alternatively: Decanoyl-[acp] + NADP+ <=> trans-Dec-2-enoyl-[acp] + NADPH + H+ (R04962, EC 1.3.1.10, 1.3.1.104). Catalysed by enoyl-[acyl-carrier protein] reductase I: fabI; enoyl-[acyl-carrier protein] reductase III: ZOBELLIA_4386.
(17) Decanoyl-[acp] + Malonyl-[acyl-carrier protein] <=> 3-Oxododecanoyl-[acp]. Decanoyl-[acp] + Malonyl-[acyl-carrier protein] <=> 3-Oxododecanoyl-[acp] + CO2 + Acyl-carrier protein (R04963, EC 2.3.1.179, 2.3.1.41). Catalysed by 3-oxoacyl-[acyl-carrier-protein] synthase I: fabB4, fabB5; 3-oxoacyl-[acyl-carrier-protein] synthase II: fabB2, fabB3, fabB6.
(18) 3-Oxododecanoyl-[acp] <=> (3R)-3-Hydroxydodecanoyl-[acyl-carrier protein]. (3R)-3-Hydroxydodecanoyl-[acyl-carrier protein] + NADP+ <=> 3-Oxododecanoyl-[acp] + NADPH + H+ (R04964, EC 1.1.1.100). Catalysed by 3-oxoacyl-[acyl-carrier protein] reductase: ZOBELLIA_1103, fabG2, ZOBELLIA_2482, ZOBELLIA_2622, ZOBELLIA_279, fabG1.
(19) (3R)-3-Hydroxydodecanoyl-[acyl-carrier protein] <=> trans-Dodec-2-enoyl-[acp]. (3R)-3-Hydroxydodecanoyl-[acyl-carrier protein] <=> trans-Dodec-2-enoyl-[acp] + H2O (R04965, EC 4.2.1.59). Catalysed by 3-hydroxyacyl-[acyl-carrier-protein] dehydratase: fabZ1, fabZ3; UDP-3-O-[3-hydroxymyristoyl] N-acetylglucosamine deacetylase / 3-hydroxyacyl-[acyl-carrier-protein] dehydratase: lpxC_fabZ4.
(20) trans-Dodec-2-enoyl-[acp] <=> Dodecanoyl-[acyl-carrier protein]. Dodecanoyl-[acyl-carrier protein] + NAD+ <=> trans-Dodec-2-enoyl-[acp] + NADH + H+ (R04724, EC 1.3.1.9). Catalysed by enoyl-[acyl-carrier protein] reductase I: fabI; enoyl-[acyl-carrier protein] reductase II: ncd1. Alternatively: Dodecanoyl-[acyl-carrier protein] + NADP+ <=> trans-Dodec-2-enoyl-[acp] + NADPH + H+ (R04725, EC 1.3.1.10, 1.3.1.104). Catalysed by enoyl-[acyl-carrier protein] reductase I: fabI; enoyl-[acyl-carrier protein] reductase III: ZOBELLIA_4386.
(21) Dodecanoyl-[acyl-carrier protein] + Malonyl-[acyl-carrier protein] <=> 3-Oxotetradecanoyl-[acp]. Dodecanoyl-[acyl-carrier protein] + Malonyl-[acyl-carrier protein] <=> 3-Oxotetradecanoyl-[acp] + CO2 + Acyl-carrier protein (R04726, EC 2.3.1.179, 2.3.1.41). Catalysed by 3-oxoacyl-[acyl-carrier-protein] synthase I: fabB4, fabB5; 3-oxoacyl-[acyl-carrier-protein] synthase II: fabB2, fabB3, fabB6.
(22) 3-Oxotetradecanoyl-[acp] <=> (3R)-3-Hydroxytetradecanoyl-[acyl-carrier protein]. (3R)-3-Hydroxytetradecanoyl-[acyl-carrier protein] + NADP+ <=> 3-Oxotetradecanoyl-[acp] + NADPH + H+ (R04566, EC 1.1.1.100). Catalysed by 3-oxoacyl-[acyl-carrier protein] reductase: ZOBELLIA_1103, fabG2, ZOBELLIA_2482, ZOBELLIA_2622, ZOBELLIA_279, fabG1.
(23) (3R)-3-Hydroxytetradecanoyl-[acyl-carrier protein] <=> trans-Tetradec-2-enoyl-[acp]. (3R)-3-Hydroxytetradecanoyl-[acyl-carrier protein] <=> trans-Tetradec-2-enoyl-[acp] + H2O (R04568, EC 4.2.1.59). Catalysed by 3-hydroxyacyl-[acyl-carrier-protein] dehydratase: fabZ1, fabZ3; UDP-3-O-[3-hydroxymyristoyl] N-acetylglucosamine deacetylase / 3-hydroxyacyl-[acyl-carrier-protein] dehydratase: lpxC_fabZ4.
(24) trans-Tetradec-2-enoyl-[acp] <=> Tetradecanoyl-[acp]. Tetradecanoyl-[acp] + NAD+ <=> trans-Tetradec-2-enoyl-[acp] + NADH + H+ (R04966, EC 1.3.1.9). Catalysed by enoyl-[acyl-carrier protein] reductase I: fabI; enoyl-[acyl-carrier protein] reductase II: ncd1. Alternatively: Tetradecanoyl-[acp] + NADP+ <=> trans-Tetradec-2-enoyl-[acp] + NADPH + H+ (R04967, EC 1.3.1.10, 1.3.1.104). Catalysed by enoyl-[acyl-carrier protein] reductase I: fabI; enoyl-[acyl-carrier protein] reductase III: ZOBELLIA_4386.
(25) Tetradecanoyl-[acp] + Malonyl-[acyl-carrier protein] <=> 3-Oxohexadecanoyl-[acp]. Tetradecanoyl-[acp] + Malonyl-[acyl-carrier protein] <=> 3-Oxohexadecanoyl-[acp] + CO2 + Acyl-carrier protein (R04968, EC 2.3.1.179, 2.3.1.41). Catalysed by 3-oxoacyl-[acyl-carrier-protein] synthase I: fabB4, fabB5; 3-oxoacyl-[acyl-carrier-protein] synthase II: fabB2, fabB3, fabB6.
(26) 3-Oxohexadecanoyl-[acp] <=> (3R)-3-Hydroxypalmitoyl-[acyl-carrier protein]. (3R)-3-Hydroxypalmitoyl-[acyl-carrier protein] + NADP+ <=> 3-Oxohexadecanoyl-[acp] + NADPH + H+ (R04543, EC 1.1.1.100). Catalysed by 3-oxoacyl-[acyl-carrier protein] reductase: ZOBELLIA_1103, fabG2, ZOBELLIA_2482, ZOBELLIA_2622, ZOBELLIA_279, fabG1.
(27) (3R)-3-Hydroxypalmitoyl-[acyl-carrier protein] <=> trans-Hexadec-2-enoyl-[acp]. (3R)-3-Hydroxypalmitoyl-[acyl-carrier protein] <=> trans-Hexadec-2-enoyl-[acp] + H2O (R04544, EC 4.2.1.59). Catalysed by 3-hydroxyacyl-[acyl-carrier-protein] dehydratase: fabZ1, fabZ3; UDP-3-O-[3-hydroxymyristoyl] N-acetylglucosamine deacetylase / 3-hydroxyacyl-[acyl-carrier-protein] dehydratase: lpxC_fabZ4.
(28) trans-Hexadec-2-enoyl-[acp] <=> Hexadecanoyl-[acp]. Hexadecanoyl-[acp] + NAD+ <=> trans-Hexadec-2-enoyl-[acp] + NADH + H+ (R04969, EC 1.3.1.9). Catalysed by enoyl-[acyl-carrier protein] reductase I: fabI; enoyl-[acyl-carrier protein] reductase II: ncd1. Alternatively: Hexadecanoyl-[acp] + NADP+ <=> trans-Hexadec-2-enoyl-[acp] + NADPH + H+ (R04970, EC 1.3.1.10, 1.3.1.104). Catalysed by enoyl-[acyl-carrier protein] reductase I: fabI; enoyl-[acyl-carrier protein] reductase III: ZOBELLIA_4386.

Pentose phosphate pathway (Pentose phosphate cycle) (module M00004, complete in this genome)
(1) beta-D-Glucose 6-phosphate <=> D-Glucono-1,5-lactone 6-phosphate. beta-D-Glucose 6-phosphate + NADP+ <=> D-Glucono-1,5-lactone 6-phosphate + NADPH + H+ (R02736, EC 1.1.1.363, 1.1.1.49). Catalysed by glucose-6-phosphate 1-dehydrogenase: zwfA (ZOBELLIA_66). Alternatively: beta-D-Glucose 6-phosphate + NAD+ <=> D-Glucono-1,5-lactone 6-phosphate + NADH + H+ (R10907, EC 1.1.1.363). Catalysed by glucose-6-phosphate 1-dehydrogenase: zwfA.
(2) D-Glucono-1,5-lactone 6-phosphate <=> 6-Phospho-D-gluconate. D-Glucono-1,5-lactone 6-phosphate + H2O <=> 6-Phospho-D-gluconate (R02035, EC 3.1.1.31). Catalysed by 6-phosphogluconolactonase: pglA (ZOBELLIA_65); 6-phosphogluconolactonase: ZOBELLIA_1036, ZOBELLIA_3593.
(3) 6-Phospho-D-gluconate <=> D-Ribulose 5-phosphate. 6-Phospho-D-gluconate + NADP+ <=> D-Ribulose 5-phosphate + CO2 + NADPH + H+ (R01528, EC 1.1.1.44). Catalysed by 6-phosphogluconate dehydrogenase: gndA (ZOBELLIA_67). Alternatively: 6-Phospho-D-gluconate + NAD+ <=> D-Ribulose 5-phosphate + CO2 + NADH + H+ (R10221, EC 1.1.1.343). Catalysed by 6-phosphogluconate dehydrogenase: gndA.
(4) D-Ribulose 5-phosphate <=> D-Xylulose 5-phosphate (R01529, EC 5.1.3.1). Catalysed by ribulose-phosphate 3-epimerase: rpeA (ZOBELLIA_773).
(5) From the product of step 3: D-Ribulose 5-phosphate <=> D-Ribose 5-phosphate. D-Ribose 5-phosphate <=> D-Ribulose 5-phosphate (R01056, EC 5.3.1.6). Catalysed by ribose 5-phosphate isomerase A: rpiA (ZOBELLIA_625); ribose 5-phosphate isomerase B: rpiB (ZOBELLIA_1698).
(6) D-Ribose 5-phosphate + D-Xylulose 5-phosphate <=> Sedoheptulose 7-phosphate + D-Glyceraldehyde 3-phosphate. Sedoheptulose 7-phosphate + D-Glyceraldehyde 3-phosphate <=> D-Ribose 5-phosphate + D-Xylulose 5-phosphate (R01641, EC 2.2.1.1). Catalysed by transketolase: tktB (ZOBELLIA_3018), tktA (ZOBELLIA_3019).
(7) Sedoheptulose 7-phosphate + D-Glyceraldehyde 3-phosphate <=> D-Erythrose 4-phosphate + D-Fructose 6-phosphate (R08575, EC 2.2.1.2). Catalysed by transaldolase: talA1 (ZOBELLIA_171), talA2 (ZOBELLIA_4732).
(8) D-Erythrose 4-phosphate + D-Xylulose 5-phosphate <=> D-Fructose 6-phosphate + D-Glyceraldehyde 3-phosphate. D-Fructose 6-phosphate + D-Glyceraldehyde 3-phosphate <=> D-Erythrose 4-phosphate + D-Xylulose 5-phosphate (R01067, EC 2.2.1.1). Catalysed by transketolase: tktB, tktA.
(9) D-Fructose 6-phosphate <=> alpha-D-Glucose 6-phosphate. alpha-D-Glucose 6-phosphate <=> D-Fructose 6-phosphate (R13199, EC 5.3.1.9). Catalysed by glucose-6-phosphate isomerase: pgiA (ZOBELLIA_1438); glucose-6-phosphate isomerase, archaeal: ZOBELLIA_2678.
(10) alpha-D-Glucose 6-phosphate <=> beta-D-Glucose 6-phosphate (R02739, EC 5.3.1.9). Catalysed by glucose-6-phosphate isomerase: pgiA; glucose-6-phosphate isomerase, archaeal: ZOBELLIA_2678.

Citrate cycle (TCA cycle, Krebs cycle) (module M00009, complete in this genome)
(1) Acetyl-CoA + Oxaloacetate <=> Citrate. Citrate + CoA <=> Acetyl-CoA + H2O + Oxaloacetate (R00351, EC 2.3.3.1). Catalysed by citrate synthase: gltA (ZOBELLIA_2540).
(2) Citrate <=> Isocitrate. Citrate <=> cis-Aconitate + H2O (R01325, EC 4.2.1.3). Catalysed by aconitate hydratase: acnA (ZOBELLIA_2969). Then: Isocitrate <=> cis-Aconitate + H2O (R01900, EC 4.2.1.3). Catalysed by aconitate hydratase: acnA. Alternatively: Citrate <=> Isocitrate (R01324, EC 4.2.1.3). Catalysed by aconitate hydratase: acnA.
(3) Isocitrate <=> 2-Oxoglutarate. Isocitrate + NADP+ <=> Oxalosuccinate + NADPH + H+ (R01899, EC 1.1.1.42). Catalysed by isocitrate dehydrogenase: icdA (ZOBELLIA_15). Then: Oxalosuccinate <=> 2-Oxoglutarate + CO2 (R00268, EC 1.1.1.42). Catalysed by isocitrate dehydrogenase: icdA. Alternatively: Isocitrate + NADP+ <=> 2-Oxoglutarate + CO2 + NADPH + H+ (R00267, EC 1.1.1.42). Catalysed by isocitrate dehydrogenase: icdA.
(4) 2-Oxoglutarate + Enzyme N6-(lipoyl)lysine => [Dihydrolipoyllysine-residue succinyltransferase] S-succinyldihydrolipoyllysine. 2-Oxoglutarate + Thiamin diphosphate <=> 3-Carboxy-1-hydroxypropyl-ThPP + CO2 (R00621, EC 1.2.4.2). Catalysed by 2-oxoglutarate dehydrogenase E1 component: sucA (ZOBELLIA_2326). Then: 3-Carboxy-1-hydroxypropyl-ThPP + Enzyme N6-(lipoyl)lysine <=> [Dihydrolipoyllysine-residue succinyltransferase] S-succinyldihydrolipoyllysine + Thiamin diphosphate (R03316, EC 1.2.4.2). Catalysed by 2-oxoglutarate dehydrogenase E1 component: sucA. Alternatively: 2-Oxoglutarate + Enzyme N6-(lipoyl)lysine <=> [Dihydrolipoyllysine-residue succinyltransferase] S-succinyldihydrolipoyllysine + CO2 (R01700, EC 1.2.4.2). Catalysed by 2-oxoglutarate dehydrogenase E1 component: sucA.
(5) [Dihydrolipoyllysine-residue succinyltransferase] S-succinyldihydrolipoyllysine => Succinyl-CoA + Enzyme N6-(dihydrolipoyl)lysine. Succinyl-CoA + Enzyme N6-(dihydrolipoyl)lysine <=> CoA + [Dihydrolipoyllysine-residue succinyltransferase] S-succinyldihydrolipoyllysine (R02570, EC 2.3.1.61). Catalysed by 2-oxoglutarate dehydrogenase E2 component (dihydrolipoamide succinyltransferase): sucB (ZOBELLIA_2327), bfmBAB (ZOBELLIA_600).
(6) Enzyme N6-(dihydrolipoyl)lysine <=> Enzyme N6-(lipoyl)lysine. Enzyme N6-(dihydrolipoyl)lysine + NAD+ <=> Enzyme N6-(lipoyl)lysine + NADH + H+ (R07618, EC 1.8.1.4). Catalysed by dihydrolipoyl dehydrogenase: pdhD (ZOBELLIA_4607), bfmBC (ZOBELLIA_523).
(7) Succinyl-CoA <=> Succinate. ATP + Succinate + CoA <=> ADP + Orthophosphate + Succinyl-CoA (R00405, EC 6.2.1.5). Catalysed by succinyl-CoA synthetase alpha subunit: sucD (ZOBELLIA_4522); succinyl-CoA synthetase beta subunit: sucC (ZOBELLIA_2866).
(8) Succinate <=> Fumarate. Quinone + Succinate <=> Hydroquinone + Fumarate (R02164, EC 1.3.5.1). Catalysed by succinate dehydrogenase flavoprotein subunit: sdhA (ZOBELLIA_1822); succinate dehydrogenase iron-sulfur subunit: sdhB (ZOBELLIA_1823); succinate dehydrogenase cytochrome b subunit: sdhC (ZOBELLIA_1821).
(9) Fumarate <=> (S)-Malate. (S)-Malate <=> Fumarate + H2O (R01082, EC 4.2.1.2). Catalysed by fumarate hydratase, class II: fumC (ZOBELLIA_4039).
(10) (S)-Malate <=> Oxaloacetate. (S)-Malate + NAD+ <=> Oxaloacetate + NADH + H+ (R00342, EC 1.1.1.37). Catalysed by malate dehydrogenase: mdh (ZOBELLIA_2748).

Valine/isoleucine biosynthesis, pyruvate => valine / 2-oxobutanoate => isoleucine (module M00019, complete in this genome)
(1) Pyruvate <=> (S)-2-Acetolactate. (S)-2-Acetolactate + CO2 <=> 2 Pyruvate (R00226, EC 2.2.1.6). Catalysed by acetolactate synthase I/II/III large subunit: ilvB (ZOBELLIA_4570); acetolactate synthase I/III small subunit: ilvH (ZOBELLIA_4568).
(2) (S)-2-Acetolactate <=> 3-Hydroxy-3-methyl-2-oxobutanoic acid (R05071, EC 1.1.1.86). Catalysed by ketol-acid reductoisomerase: ilvC (ZOBELLIA_4567).
(3) 3-Hydroxy-3-methyl-2-oxobutanoic acid => (R)-2,3-Dihydroxy-3-methylbutanoate. (R)-2,3-Dihydroxy-3-methylbutanoate + NADP+ <=> 3-Hydroxy-3-methyl-2-oxobutanoic acid + NADPH + H+ (R04440, EC 1.1.1.86). Catalysed by ketol-acid reductoisomerase: ilvC.
- Alternative to steps 2-3: (S)-2-Acetolactate => (R)-2,3-Dihydroxy-3-methylbutanoate. (R)-2,3-Dihydroxy-3-methylbutanoate + NADP+ <=> (S)-2-Acetolactate + NADPH + H+ (R04439, EC 1.1.1.86). Catalysed by ketol-acid reductoisomerase: ilvC.
(4) (R)-2,3-Dihydroxy-3-methylbutanoate <=> 3-Methyl-2-oxobutanoic acid. (R)-2,3-Dihydroxy-3-methylbutanoate <=> 3-Methyl-2-oxobutanoic acid + H2O (R04441, EC 4.2.1.9). Catalysed by dihydroxy-acid dehydratase: ilvD1 (ZOBELLIA_4571).
(5) 3-Methyl-2-oxobutanoic acid <=> L-Valine. L-Valine + 2-Oxoglutarate <=> 3-Methyl-2-oxobutanoic acid + L-Glutamate (R01214, EC 2.6.1.42). Catalysed by branched-chain amino acid aminotransferase: ilvE (ZOBELLIA_2819), datA (ZOBELLIA_3959).
(6) New starting compound: 2-Oxobutanoate <=> (S)-2-Aceto-2-hydroxybutanoate. Pyruvate + 2-Oxobutanoate <=> (S)-2-Aceto-2-hydroxybutanoate + CO2 (R08648, EC 2.2.1.6). Catalysed by acetolactate synthase I/II/III large subunit: ilvB; acetolactate synthase I/III small subunit: ilvH.
(7) (S)-2-Aceto-2-hydroxybutanoate <=> (R)-3-Hydroxy-3-methyl-2-oxopentanoate (R05069, EC 1.1.1.86). Catalysed by ketol-acid reductoisomerase: ilvC.
(8) (R)-3-Hydroxy-3-methyl-2-oxopentanoate => (R)-2,3-Dihydroxy-3-methylpentanoate. (R)-2,3-Dihydroxy-3-methylpentanoate + NADP+ <=> (R)-3-Hydroxy-3-methyl-2-oxopentanoate + NADPH + H+ (R05068, EC 1.1.1.86). Catalysed by ketol-acid reductoisomerase: ilvC.
(9) (R)-2,3-Dihydroxy-3-methylpentanoate <=> (S)-3-Methyl-2-oxopentanoic acid. (R)-2,3-Dihydroxy-3-methylpentanoate <=> (S)-3-Methyl-2-oxopentanoic acid + H2O (R05070, EC 4.2.1.9). Catalysed by dihydroxy-acid dehydratase: ilvD1.
(10) (S)-3-Methyl-2-oxopentanoic acid <=> L-Isoleucine. L-Isoleucine + 2-Oxoglutarate <=> (S)-3-Methyl-2-oxopentanoic acid + L-Glutamate (R02199, EC 2.6.1.42). Catalysed by branched-chain amino acid aminotransferase: ilvE, datA.

De novo purine biosynthesis, PRPP + glutamine => IMP (module M00048, complete in this genome)
(1) 5-Phospho-alpha-D-ribose 1-diphosphate + L-Glutamine <=> 5-Phosphoribosylamine. 5-Phosphoribosylamine + Diphosphate + L-Glutamate <=> L-Glutamine + 5-Phospho-alpha-D-ribose 1-diphosphate + H2O (R01072, EC 2.4.2.14). Catalysed by amidophosphoribosyltransferase: purF (ZOBELLIA_1585).
(2) 5-Phosphoribosylamine <=> 5'-Phosphoribosylglycinamide. ATP + 5-Phosphoribosylamine + Glycine <=> ADP + Orthophosphate + 5'-Phosphoribosylglycinamide (R04144, EC 6.3.4.13). Catalysed by phosphoribosylamine---glycine ligase: purD (ZOBELLIA_1752).
(3) 5'-Phosphoribosylglycinamide <=> 5'-Phosphoribosyl-N-formylglycinamide. 10-Formyltetrahydrofolate + 5'-Phosphoribosylglycinamide <=> Tetrahydrofolate + 5'-Phosphoribosyl-N-formylglycinamide (R04325, EC 2.1.2.2). Catalysed by phosphoribosylglycinamide formyltransferase 1: purN (ZOBELLIA_1589).
(4) 5'-Phosphoribosyl-N-formylglycinamide <=> 2-(Formamido)-N1-(5'-phosphoribosyl)acetamidine. ATP + 5'-Phosphoribosyl-N-formylglycinamide + L-Glutamine + H2O <=> ADP + Orthophosphate + 2-(Formamido)-N1-(5'-phosphoribosyl)acetamidine + L-Glutamate (R04463, EC 6.3.5.3). Catalysed by phosphoribosylformylglycinamidine synthase: purL (ZOBELLIA_92).
(5) 2-(Formamido)-N1-(5'-phosphoribosyl)acetamidine <=> Aminoimidazole ribotide. ATP + 2-(Formamido)-N1-(5'-phosphoribosyl)acetamidine <=> ADP + Orthophosphate + Aminoimidazole ribotide (R04208, EC 6.3.3.1). Catalysed by phosphoribosylformylglycinamidine cyclo-ligase: purM (ZOBELLIA_2794).
(6) Aminoimidazole ribotide <=> 5-Carboxyamino-1-(5-phospho-D-ribosyl)imidazole. ATP + Aminoimidazole ribotide + HCO3- <=> ADP + Orthophosphate + 5-Carboxyamino-1-(5-phospho-D-ribosyl)imidazole (R07404, EC 6.3.4.18). Catalysed by 5-(carboxyamino)imidazole ribonucleotide synthase: purK (ZOBELLIA_2476).
(7) 5-Carboxyamino-1-(5-phospho-D-ribosyl)imidazole <=> 1-(5-Phospho-D-ribosyl)-5-amino-4-imidazolecarboxylate (R07405, EC 5.4.99.18). Catalysed by 5-(carboxyamino)imidazole ribonucleotide mutase: purE (ZOBELLIA_2475).
(8) 1-(5-Phospho-D-ribosyl)-5-amino-4-imidazolecarboxylate <=> 1-(5'-Phosphoribosyl)-5-amino-4-(N-succinocarboxamide)-imidazole. ATP + 1-(5-Phospho-D-ribosyl)-5-amino-4-imidazolecarboxylate + L-Aspartate <=> ADP + Orthophosphate + 1-(5'-Phosphoribosyl)-5-amino-4-(N-succinocarboxamide)-imidazole (R04591, EC 6.3.2.6). Catalysed by phosphoribosylaminoimidazole-succinocarboxamide synthase: purC (ZOBELLIA_3834).
(9) 1-(5'-Phosphoribosyl)-5-amino-4-(N-succinocarboxamide)-imidazole <=> 1-(5'-Phosphoribosyl)-5-amino-4-imidazolecarboxamide. 1-(5'-Phosphoribosyl)-5-amino-4-(N-succinocarboxamide)-imidazole <=> Fumarate + 1-(5'-Phosphoribosyl)-5-amino-4-imidazolecarboxamide (R04559, EC 4.3.2.2). Catalysed by adenylosuccinate lyase: purB (ZOBELLIA_46).
(10) 1-(5'-Phosphoribosyl)-5-amino-4-imidazolecarboxamide <=> 1-(5'-Phosphoribosyl)-5-formamido-4-imidazolecarboxamide. 10-Formyltetrahydrofolate + 1-(5'-Phosphoribosyl)-5-amino-4-imidazolecarboxamide <=> Tetrahydrofolate + 1-(5'-Phosphoribosyl)-5-formamido-4-imidazolecarboxamide (R04560, EC 2.1.2.3). Catalysed by phosphoribosylaminoimidazolecarboxamide formyltransferase / IMP cyclohydrolase: purH (ZOBELLIA_1171).
(11) 1-(5'-Phosphoribosyl)-5-formamido-4-imidazolecarboxamide <=> IMP. IMP + H2O <=> 1-(5'-Phosphoribosyl)-5-formamido-4-imidazolecarboxamide (R01127, EC 3.5.4.10). Catalysed by phosphoribosylaminoimidazolecarboxamide formyltransferase / IMP cyclohydrolase: purH.

Glycolysis (Embden-Meyerhof pathway), glucose => pyruvate (module M00001, complete in this genome)
(1) alpha-D-Glucose <=> alpha-D-Glucose 6-phosphate. ATP + alpha-D-Glucose <=> ADP + alpha-D-Glucose 6-phosphate (R01786, EC 2.7.1.2). Catalysed by glucokinase: glkA (ZOBELLIA_3864); glucokinase: ZOBELLIA_2675, ZOBELLIA_325. Alternatively: Polyphosphate + alpha-D-Glucose <=> Polyphosphate + alpha-D-Glucose 6-phosphate (R02189, EC 2.7.1.63). Catalysed by polyphosphate glucokinase: ppgK (ZOBELLIA_2729).
(2) alpha-D-Glucose 6-phosphate <=> D-Fructose 6-phosphate. Reaction R13199 (pgiA, ZOBELLIA_2678), as in step 9 of module M00004.
(3) D-Fructose 6-phosphate <=> D-Fructose 1,6-bisphosphate. ATP + D-Fructose 6-phosphate <=> ADP + D-Fructose 1,6-bisphosphate (R00756, EC 2.7.1.11). Catalysed by 6-phosphofructokinase 1: pfkA (ZOBELLIA_3735); 6-phosphofructokinase 2: pfkB (ZOBELLIA_3866); ATP-dependent phosphofructokinase / diphosphate-dependent phosphofructokinase: pfp (ZOBELLIA_2613).
(4) D-Fructose 1,6-bisphosphate <=> Glycerone phosphate + D-Glyceraldehyde 3-phosphate (R01068, EC 4.1.2.13). Catalysed by fructose-bisphosphate aldolase, class II: fbaA (ZOBELLIA_764); fructose-bisphosphate aldolase, class I: fbaB (ZOBELLIA_3865).
(5) Glycerone phosphate <=> D-Glyceraldehyde 3-phosphate. D-Glyceraldehyde 3-phosphate <=> Glycerone phosphate (R01015, EC 5.3.1.1). Catalysed by triosephosphate isomerase (TIM): tpiA (ZOBELLIA_2780).
(6) D-Glyceraldehyde 3-phosphate <=> 3-Phospho-D-glyceroyl phosphate. D-Glyceraldehyde 3-phosphate + Orthophosphate + NAD+ <=> 3-Phospho-D-glyceroyl phosphate + NADH + H+ (R01061, EC 1.2.1.12). Catalysed by glyceraldehyde 3-phosphate dehydrogenase (phosphorylating): gapA (ZOBELLIA_3736), gapB (ZOBELLIA_4637), gapC (ZOBELLIA_712), gapD (ZOBELLIA_9).
(7) 3-Phospho-D-glyceroyl phosphate <=> 3-Phospho-D-glycerate. ATP + 3-Phospho-D-glycerate <=> ADP + 3-Phospho-D-glyceroyl phosphate (R01512, EC 2.7.2.3). Catalysed by phosphoglycerate kinase: pgkA (ZOBELLIA_1724).
(8) 3-Phospho-D-glycerate <=> 2-Phospho-D-glycerate. 2-Phospho-D-glycerate <=> 3-Phospho-D-glycerate (R01518, EC 5.4.2.11, 5.4.2.12). Catalysed by 2,3-bisphosphoglycerate-dependent phosphoglycerate mutase: gpmA (ZOBELLIA_3867); 2,3-bisphosphoglycerate-independent phosphoglycerate mutase: gpmI (ZOBELLIA_738).
(9) 2-Phospho-D-glycerate <=> Phosphoenolpyruvate. 2-Phospho-D-glycerate <=> Phosphoenolpyruvate + H2O (R00658, EC 4.2.1.11). Catalysed by enolase 1/2/3: enoA (ZOBELLIA_2538).
(10) Phosphoenolpyruvate <=> Pyruvate. ATP + Pyruvate <=> ADP + Phosphoenolpyruvate (R00200, EC 2.7.1.40). Catalysed by pyruvate kinase: pykA (ZOBELLIA_1594).

Heme biosynthesis, plants and bacteria, glutamate => heme (module M00121, complete in this genome)
(1) L-Glutamate <=> L-Glutamyl-tRNA(Glu). tRNA(Glu) + L-Glutamate + ATP <=> L-Glutamyl-tRNA(Glu) + Diphosphate + AMP (R05578, EC 6.1.1.17). Catalysed by glutamyl-tRNA synthetase: gltX (ZOBELLIA_1714).
(2) L-Glutamyl-tRNA(Glu) <=> (S)-4-Amino-5-oxopentanoate. L-Glutamyl-tRNA(Glu) + NADPH + H+ <=> (S)-4-Amino-5-oxopentanoate + tRNA(Glu) + NADP+ (R04109, EC 1.2.1.70). Catalysed by glutamyl-tRNA reductase: hemA (ZOBELLIA_1863).
(3) (S)-4-Amino-5-oxopentanoate <=> 5-Aminolevulinate. 5-Aminolevulinate <=> (S)-4-Amino-5-oxopentanoate (R02272, EC 5.4.3.8). Catalysed by glutamate-1-semialdehyde 2,1-aminomutase: hemL (ZOBELLIA_963).
(4) 5-Aminolevulinate <=> Porphobilinogen. 2 5-Aminolevulinate <=> Porphobilinogen + 2 H2O (R00036, EC 4.2.1.24). Catalysed by porphobilinogen synthase: hemB (ZOBELLIA_1855).
(5) Porphobilinogen <=> Hydroxymethylbilane. 4 Porphobilinogen + H2O <=> Hydroxymethylbilane + 4 Ammonia (R00084, EC 2.5.1.61). Catalysed by hydroxymethylbilane synthase: hemCD (ZOBELLIA_1862).
